AGORA2 Salmonella enterica subsp enterica serovar Montevideo str 29N: Histidine metabolism
Organism: Salmonella enterica subsp enterica serovar Montevideo str 29N
19 reactions and 26 genes.

- ATP + 5-Phospho-alpha-D-ribose 1-diphosphate -> Diphosphate + 1-(5-Phosphoribosyl)-ATP in the cytosol. ATP phosphoribosyltransferase (EC 2.4.2.17), encoded by 763920.3.2960_1.peg.
- Water + 1-(5-Phosphoribosyl)-ATP -> proton + Diphosphate + 1-(5-Phosphoribosyl)-AMP in the cytosol. phosphoribosyl-ATP pyrophosphatase (EC 3.6.1.31), encoded by 763920.3.2953_5_4.peg.
- Water + 1-(5-Phosphoribosyl)-AMP -> 1-(5-Phosphoribosyl)-5-[(5-phosphoribosylamino)methylideneamino]imidazole-4-carboxamide in the cytosol. phosphoribosyl-AMP cyclohydrolase (EC 3.5.4.19), encoded by 763920.3.2953_5_4.peg.
- 1-(5-Phosphoribosyl)-5-[(5-phosphoribosylamino)methylideneamino]imidazole-4-carboxamide <-> 5-[(5-phospho-1-deoxyribulos-1-ylamino)methylideneamino]-1-(5-phosphoribosyl)imidazole-4-carboxamide in the cytosol. 1-(5-phosphoribosyl)-5-[(5-phosphoribosylamino)methylideneamino)imidazole-4-carboxamide isomerase (EC 5.3.1.16), encoded by 763920.3.2955_6.peg.
- L-glutamine + 5-[(5-phospho-1-deoxyribulos-1-ylamino)methylideneamino]-1-(5-phosphoribosyl)imidazole-4-carboxamide -> 5-Amino-1-(5-Phospho-D-ribosyl)imidazole-4-carboxamide + D-erythro-1-(Imidazol-4-yl)glycerol 3-phosphate + L-glutamate + proton in the cytosol. Imidazole-glycerol-3-phosphate synthase (EC 2.4.2.-), encoded by 763920.3.2956_7.peg.
- D-erythro-1-(Imidazol-4-yl)glycerol 3-phosphate -> Water + 3-(Imidazol-4-yl)-2-oxopropyl phosphate in the cytosol. imidazoleglycerol-phosphate dehydratase (EC 4.2.1.19), encoded by 763920.3.2957_11_8.peg.
- 2-Oxoglutarate + L-Histidinol phosphate <-> L-glutamate + 3-(Imidazol-4-yl)-2-oxopropyl phosphate in the cytosol. Histidinol-phosphate aminotransferase (EC 2.6.1.9), encoded by 763920.3.2958_9.peg.
- Water + L-Histidinol phosphate -> L-Histidinol + hydrogenphosphate in the cytosol. histidinol-phosphatase (EC 3.1.3.15), encoded by 763920.3.2957_11_8.peg.
- Water + L-Histidinol + 2 Nicotinamide adenine dinucleotide -> 3 proton + L-histidine + 2 Nicotinamide adenine dinucleotide - reduced in the cytosol. histidinol dehydrogenase (EC 1.1.1.23), encoded by 763920.3.2959_15.peg.
- L-histidine -> Ammonium + Urocanate in the cytosol. Histidase (EC 4.3.1.3), encoded by WP_001092486.1 or SEEM29N_RS38080.
- Water + Urocanate -> 4-Imidazolone-5-propanoate in the cytosol. Urocanase (EC 4.2.1.49), encoded by SEEM29N_RS38075 or WP_001115217.1.
- 4-Imidazolone-5-propanoate + Water -> N-Formimidoyl-L-glutamate + proton in the cytosol. Imidazolonepropionase (EC 3.5.2.7), encoded by SEEM29N_RS38060 or WP_001249493.1.
- N-Formimidoyl-L-glutamate + Water + proton -> Formamide + L-glutamate in the cytosol. formimidoylglutamase (EC 3.5.3.8), encoded by SEEM29N_RS38065 or SEEM29N_RS40260.
- proton + L-histidine -> Carbon dioxide + Histamine in the cytosol. Histidine Decarboxylase (EC 4.1.1.22, 4.1.1.28), encoded by WP_001005549.1 or SEEM29N_RS23800.
- L-Histidinol + Nicotinamide adenine dinucleotide <-> proton + L-Histidinal + Nicotinamide adenine dinucleotide - reduced in the cytosol. L-histidinol:NAD+ oxidoreductase, encoded by (SEEM29N_RS37230 or WP_000009612.1) or (WP_000009612.1 or SEEM29N_RS37230).
- Water + L-Histidinal + Nicotinamide adenine dinucleotide -> 2 proton + L-histidine + Nicotinamide adenine dinucleotide - reduced in the cytosol. L-histidinal:NAD+ oxidoreductase, encoded by (SEEM29N_RS37230 or WP_000009612.1) or (WP_000009612.1 or SEEM29N_RS37230).
- Water + imidazole-4-acetaldehyde + Nicotinamide adenine dinucleotide -> 2 proton + imidazol-4-ylacetate + Nicotinamide adenine dinucleotide - reduced in the cytosol. Imidazole Acetaldeyde Dehydrogenase (EC 1.2.1.3), encoded by WP_000183988.1 or WP_001097675.1 or WP_001075649.1 or WP_000153505.1 or SEEM29N_RS26810.
- Water + Indole-3-acetamide -> indole-3-acetate + Ammonium in the cytosol. iad[c] amidohydrolase (EC 3.5.1.4), encoded by SEEM29N_RS38565.
- Water + N-Formyl-L-aspartate <-> L-aspartate + Formate in the cytosol. N-Formyl-L-aspartate amidohydrolase, encoded by SEEM29N_RS39035.

Genes: 763920.3.2960_1.peg, SEEM29N_RS38065, SEEM29N_RS40260, WP_001092486.1, SEEM29N_RS38080, WP_001005549.1, SEEM29N_RS23800, 763920.3.2959_15.peg, SEEM29N_RS37230, WP_000009612.1, 763920.3.2957_11_8.peg, 763920.3.2958_9.peg, 763920.3.2956_7.peg, WP_000183988.1, WP_001097675.1, WP_001075649.1, WP_000153505.1, SEEM29N_RS26810, SEEM29N_RS38565, SEEM29N_RS38060, WP_001249493.1, SEEM29N_RS39035, 763920.3.2953_5_4.peg, 763920.3.2955_6.peg, SEEM29N_RS38075, WP_001115217.1